# Arginine and proline metabolism - Limnohabitans sp. YIMB22184
KEGG pathway liy00330
Organism: Limnohabitans sp. YIMB22184 (Prokaryotes > Bacteria > Betaproteobacteria > Limnohabitans)
The steps and any description are KEGG's general ones. This genome's genes are matched to them by orthology.
Only part of this genome's gene assignments is listed here.
Class: Metabolism > Amino acid metabolism

Proline degradation, proline => glutamate (module M00970, complete in this genome):
(1) L-Proline => (S)-1-Pyrroline-5-carboxylate. L-Proline + Quinone <=> (S)-1-Pyrroline-5-carboxylate + Hydroquinone (R01253, EC 1.5.5.2). Catalysed by RHH-type transcriptional regulator, proline utilization regulon repressor / proline dehydrogenase / delta 1-pyrroline-5-carboxylate dehydrogenase: putA (ACHEXL_13800).
(2) (S)-1-Pyrroline-5-carboxylate <=> L-Glutamate 5-semialdehyde. L-Glutamate 5-semialdehyde <=> (S)-1-Pyrroline-5-carboxylate + H2O (R03314). Non-enzymatic.
(3) L-Glutamate 5-semialdehyde => L-Glutamate. L-Glutamate 5-semialdehyde + NADP+ + H2O <=> L-Glutamate + NADPH + H+ (R13148, EC 1.2.1.88). Catalysed by RHH-type transcriptional regulator, proline utilization regulon repressor / proline dehydrogenase / delta 1-pyrroline-5-carboxylate dehydrogenase: putA.

Further reactions:
* L-Glutamate 5-semialdehyde => L-Glutamate. L-Glutamate 5-semialdehyde + NAD+ + H2O <=> L-Glutamate + NADH + H+ (R00245, EC 1.2.1.88). Catalysed by RHH-type transcriptional regulator, proline utilization regulon repressor / proline dehydrogenase / delta 1-pyrroline-5-carboxylate dehydrogenase: putA.
* (S)-1-Pyrroline-5-carboxylate => L-Glutamate. (S)-1-Pyrroline-5-carboxylate + NAD+ + 2 H2O <=> L-Glutamate + NADH + H+ (R00707, EC 1.2.1.88). Catalysed by RHH-type transcriptional regulator, proline utilization regulon repressor / proline dehydrogenase / delta 1-pyrroline-5-carboxylate dehydrogenase: putA.
* L-4-Hydroxyglutamate semialdehyde => L-erythro-4-Hydroxyglutamate. L-erythro-4-Hydroxyglutamate + NADH + H+ <=> L-4-Hydroxyglutamate semialdehyde + NAD+ + H2O (R05051, EC 1.2.1.88). Catalysed by RHH-type transcriptional regulator, proline utilization regulon repressor / proline dehydrogenase / delta 1-pyrroline-5-carboxylate dehydrogenase: putA.
* L-1-Pyrroline-3-hydroxy-5-carboxylate => L-erythro-4-Hydroxyglutamate. L-1-Pyrroline-3-hydroxy-5-carboxylate + NAD+ + 2 H2O <=> L-erythro-4-Hydroxyglutamate + NADH + H+ (R04444, EC 1.2.1.88). Catalysed by RHH-type transcriptional regulator, proline utilization regulon repressor / proline dehydrogenase / delta 1-pyrroline-5-carboxylate dehydrogenase: putA.
* L-1-Pyrroline-3-hydroxy-5-carboxylate => L-erythro-4-Hydroxyglutamate. L-1-Pyrroline-3-hydroxy-5-carboxylate + NADP+ + 2 H2O <=> L-erythro-4-Hydroxyglutamate + NADPH + H+ (R04445, EC 1.2.1.88). Catalysed by RHH-type transcriptional regulator, proline utilization regulon repressor / proline dehydrogenase / delta 1-pyrroline-5-carboxylate dehydrogenase: putA.

Modules complete in this genome:
* Proline degradation, proline => glutamate (M00970)
